# Cardiolipin Biosynthesis CL(i-12:0/i-13:0/17:0/i-17:0) (SMP0381850)

Organism: Homo sapiens
Category: Metabolite Pathway / Metabolic

## Reactions among these elements
1. Dihydroxyacetone phosphate + NADH => Glycerol 3-phosphate + NAD; catalyst: Glycerol-3-phosphate dehydrogenase [NAD(+)], cytoplasmic (GPD1)
2. Isododecanoyl-CoA + Glycerol 3-phosphate => Coenzyme A + LysoPA(i-12:0/0:0); catalyst: Glycerol-3-phosphate acyltransferase (GPAM)
3. LysoPA(i-12:0/0:0) + Isotridecanoyl-CoA => PA(i-12:0/i-13:0) + Coenzyme A; catalyst: 1-Acyl-sn-glycerol-3-phosphate acyltransferase epsilon (AGPAT5)
4. Cytidine triphosphate + PA(i-12:0/i-13:0) => Pyrophosphate + CDP-DG(i-12:0/i-13:0); catalyst: Phosphatidate cytidylyltransferase 2 (CDS2)
5. CDP-DG(i-12:0/i-13:0) + Glycerol 3-phosphate => PGP(i-12:0/i-13:0) + Cytidine monophosphate; catalyst: CDP-diacylglycerol--glycerol-3-phosphate 3-phosphatidyltransferase, mitochondrial (PGS1)

## Proteins
Glycerol-3-phosphate dehydrogenase [NAD(+)], cytoplasmic (GPD1, P21695); 1-Acyl-sn-glycerol-3-phosphate acyltransferase epsilon (AGPAT5, Q9NUQ2); Phosphatidate cytidylyltransferase 2 (CDS2, O95674); CDP-diacylglycerol--glycerol-3-phosphate 3-phosphatidyltransferase, mitochondrial (PGS1, Q32NB8); Phosphatidylglycerophosphatase and protein-tyrosine phosphatase 1 (PTPMT1, Q8WUK0); Cardiolipin synthase (CRLS1, Q9UJA2); Glycerol-3-phosphate acyltransferase

## Genes in the diagram
GPAM

## Metabolites
CDP-DG(i-12:0/i-13:0); Coenzyme A; Cytidine monophosphate; Cytidine triphosphate; Dihydroxyacetone phosphate; Glycerol 3-phosphate; Hydrogen Ion; Isododecanoyl-CoA; Isotridecanoyl-CoA; LysoPA(i-12:0/0:0); NAD; NADH; PA(i-12:0/i-13:0); PG(16:0/16:0); PGP(i-12:0/i-13:0); Phosphate; Pyrophosphate; Water

## Description
Cardiolipin (CL) is an important component of the inner mitochondrial membrane where it constitutes about 20% of the total lipid composition. It is essential for the optimal function of numerous enzymes that are involved in mitochondrial energy metabolism (Wikipedia). Cardiolipin biosynthesis occurs mainly in the mitochondria, but there also exists an alternative synthesis route for CDP-diacylglycerol that takes place in the endoplasmic reticulum. This second route may supplement this pathway. All membrane-localized enzymes are coloured dark green in the image. First, dihydroxyacetone phosphate (or glycerone phosphate) from glycolysis is used by the cytosolic enzyme glycerol-3-phosphate dehydrogenase [NAD(+)] to synthesize sn-glycerol 3-phosphate. Second, the mitochondrial outer membrane enzyme glycerol-3-phosphate acyltransferase esterifies an acyl-group to the sn-1 position of sn-glycerol 3-phosphate to form 1-acyl-sn-glycerol 3-phosphate (lysophosphatidic acid or LPA). Third, the enzyme 1-acyl-sn-glycerol-3-phosphate acyltransferase converts LPA into phosphatidic acid (PA or 1,2-diacyl-sn-glycerol 3-phosphate) by esterifying an acyl-group to the sn-2 position of the glycerol backbone. PA is then transferred to the inner mitochondrial membrane to continue cardiolipin synthesis. Fourth, magnesium-dependent phosphatidate cytidylyltransferase catalyzes the conversion of PA into CDP-diacylglycerol. Fifth, CDP-diacylglycerol--glycerol-3-phosphate 3-phosphatidyltransferase synthesizes phosphatidylglycerophosphate (PGP). Sixth, phosphatidylglycerophosphatase and protein-tyrosine phosphatase dephosphorylates PGP to form phosphatidylglycerol (PG). Last, cardiolipin synthase catalyzes the synthesis of cardiolipin by transferring a phosphatidyl group from a second CDP-diacylglycerol to PG. It requires a divalent metal cation cofactor.

## References
PMID 16678169, PMID 21173190, PMID 22409430, PMID 16460752, PMID 24549054, PMID 7772607, PMID 14702039, PMID 17974005